AGORA2 Escherichia coli P0304816 7: Galactose metabolism
Organism: Escherichia coli P0304816 7
11 reactions and 11 genes.

1. galactonate dehydratase, EC 4.2.1.6
   D-Galactonate => 2-Dehydro-3-deoxy-D-galactonate + H2O  (cytosol)
   Genes: ECP03048167_RS20600

2. 2-dehydro-3-deoxygalactonokinase, EC 2.7.1.58
   2-Dehydro-3-deoxy-D-galactonate + ATP => 2-Dehydro-3-deoxy-D-galactonate 6-phosphate + ADP + H+  (cytosol)
   Genes: ECP03048167_RS20610

3. 2-dehydro-3-deoxy-6-phosphogalactonate aldolase, EC 4.1.2.21
   2-Dehydro-3-deoxy-D-galactonate 6-phosphate <=> Glyceraldehyde 3-phosphate + Pyruvate  (cytosol)
   Genes: ECP03048167_RS20605

4. Tagatose-bisphosphate aldolase, EC 4.1.2.40
   D-Tagatose 1,6-biphosphate <=> Dihydroxyacetone phosphate + Glyceraldehyde 3-phosphate  (cytosol)
   Genes: ECP03048167_RS17415

5. Galactitol-1-phosphate dehydrogenase, EC 1.1.1.251
   Galactitol 1-phosphate + NAD+ <=> H+ + NADH + D-Tagatose 6-phosphate  (cytosol)
   Genes: ECP03048167_RS11210

6. b-galactosidase, EC 3.2.1.23
   H2O + Lactose => D-Galactose + D-glucose  (cytosol)
   Genes: ECP03048167_RS01735

7. Galactokinase, EC 2.7.1.6
   ATP + D-Galactose => ADP + D-galactopyranose 1-phosphate + H+  (cytosol)
   Genes: ECP03048167_RS12905

8. Galactose-1-Phosphate Uridylyltransferase, EC 2.7.7.10, 2.7.7.64
   D-galactopyranose 1-phosphate + H+ + UTP <=> Diphosphate + UDP-D-galactose(2-)  (cytosol)
   Genes: ECP03048167_RS12910

9. UDPglucose 4-Epimerase, EC 5.1.3.2
   UDPglucose <=> UDP-D-galactose(2-)  (cytosol)
   Genes: ECP03048167_RS12915

10. UDPglucose-Hexose-1-Phosphate Uridylyltransferase, EC 2.7.7.12
   D-galactopyranose 1-phosphate + UDPglucose <=> D-Glucose 1-phosphate + UDP-D-galactose(2-)  (cytosol)

11. UTP-Glucose-1-Phosphate Uridylyltransferase, EC 2.7.7.9
   D-Glucose 1-phosphate + H+ + UTP <=> Diphosphate + UDPglucose  (cytosol)
   Genes: ECP03048167_RS10985 or ECP03048167_RS06590

Genes: ECP03048167_RS20610, ECP03048167_RS20605, ECP03048167_RS20600, ECP03048167_RS12905, ECP03048167_RS12910, ECP03048167_RS10985, ECP03048167_RS06590, ECP03048167_RS11210, ECP03048167_RS01735, ECP03048167_RS17415, ECP03048167_RS12915